Starch and sucrose metabolism in Salmonella enterica subsp enterica serovar Agona str 04 O 05
Subsystem of AGORA2 Salmonella enterica subsp enterica serovar Agona str 04 O 05, a genome-scale metabolic model of Salmonella enterica subsp enterica serovar Agona str 04 O 05, version 2.01. It holds 24 reactions and 27 genes.

reaction | equation | compartment | EC | gene rule | PMID
Amylomaltase (maltotriose) | Maltose + maltotriose → D-glucose + Maltotetraose | cytosol | 2.4.1.25 | SA04_RS11025 | -
beta-glucosidase (methyl-alpha-D-glucoside) | H2O + alpha-Methyl-D-glucoside ⇌ D-glucose + methanol | cytosol | 3.2.1.21 | SA04_RS21440 or WP_000871527.1 | -
beta-glucosidase | H2O + beta-Methylglucoside ⇌ D-glucose + methanol | cytosol | 3.2.1.21 | SA04_RS21440 or WP_000871527.1 | -
Sucrose:sucrose 1F-beta-D-fructosyltransferase | 2 Sucrose ⇌ 1F-beta-D-Fructosylsucrose + D-glucose | cytosol | - | WP_000191407.1 or SA04_RS17605 | -
Amylomaltase (maltotetraose) | Maltose + Maltotetraose → D-glucose + maltopentaose | cytosol | 2.4.1.25 | SA04_RS11025 | -
Amylomaltase (maltopentaose) | Maltose + maltopentaose → D-glucose + Maltohexaose | cytosol | 2.4.1.25 | SA04_RS11025 | -
Amylomaltase (maltohexaose) | Maltose + Maltohexaose → D-glucose + maltoheptaose | cytosol | 2.4.1.25 | SA04_RS11025 | -
Maltodextrin phosphorylase (maltoheptaose) | maltoheptaose + phosphate ⇌ D-Glucose 1-phosphate + Maltohexaose | cytosol | 2.4.1.1 | SA04_RS11030 or WP_000082241.1 | -
3 phospho D glyceroyl phosphate alpha D glucose 1 phosphate 6 phosphotransferase | 3-Phospho-D-glyceroyl phosphate + D-Glucose 1-phosphate ⇌ 3-Phospho-D-glycerate + Alpha-D-Glucose 1,6-bisphosphate | cytosol | - | SA04_RS20470 | -
Glucose-1-phosphate cytidylyltransferase (EC 2.7.7.33) | CTP + D-Glucose 1-phosphate + H+ ⇌ CDPglucose + Diphosphate | cytosol | 2.7.7.33 | SA04_RS19055 or WP_000648785.1 | -
Maltodextrin phosphorylase (maltopentaose) | maltopentaose + phosphate ⇌ D-Glucose 1-phosphate + Maltotetraose | cytosol | 2.4.1.1 | WP_000082241.1 or SA04_RS11030 | -
Maltodextrin phosphorylase (maltohexaose) | Maltohexaose + phosphate ⇌ D-Glucose 1-phosphate + maltopentaose | cytosol | 2.4.1.1 | SA04_RS11030 or WP_000082241.1 | -
1,4-beta-D-Glucan glucohydrolase | cellobiose + H2O → 2 D-glucose | cytosol | 3.2.1.21 | WP_000871527.1 or SA04_RS21440 | -
beta-glucoside kinase, cellobiose kinase | ATP + cellobiose → 6-Phospho-beta-D-glucosyl-(1,4)-D-glucose + ADP + H+ | cytosol | - | WP_001257320.1 or SA04_RS18520 | -
glycogen synthase (ADPGlc) | ADP alpha-D-glucoside(2-) → ADP + Glycogen + H+ | cytosol | 2.4.1.21 | SA04_RS11125 | -
glycogen phosphorylase | Glycogen + phosphate → D-Glucose 1-phosphate | cytosol | - | (SA04_RS11030 or WP_000082241.1) or (WP_000993424.1 or SA04_RS11120) | -
Alpha-Glucosidase | H2O + Maltose → 2 D-glucose | cytosol | 3.2.1.20 | WP_000107277.1 or SA04_RS25210 | -
maltose-6-phosphate hydrolase | H2O + Maltose 6-phosphate → D-Glucose 6-phosphate + D-glucose | cytosol | 3.2.1.122 | - | -
alpha,alpha-trehalose-phosphate synthase (UDP-forming) | D-Glucose 6-phosphate + UDPglucose → H+ + alpha,alpha-Trehalose 6-phosphate + UDP | cytosol | 2.4.1.15 | SA04_RS13155 | -
trehalose-6-phosphate hydrolase | H2O + alpha,alpha-Trehalose 6-phosphate → D-Glucose 6-phosphate + D-glucose | cytosol | 3.2.1.93 | SA04_RS22100 | -
trehalose-phosphatase | H2O + alpha,alpha-Trehalose 6-phosphate → phosphate + Trehalose | cytosol | 3.1.3.12 | SA04_RS13150 | -
Alpha, Alpha-Trehalase | H2O + Trehalose → 2 D-glucose | cytosol | 3.2.1.28 | (SA04_RS13750 or WP_000934254.1 or WP_000612835.1) or SA04_RS11445 | -
maltose O-acetyltransferase | Acetyl-CoA + Maltose ⇌ Acetyl-maltose + CoA | cytosol | 2.3.1.79 | SA04_RS25540 or WP_001278793.1 | -
UDPglucose Pyrophosphohydrolase | H2O + UDPglucose → D-Glucose 1-phosphate + 2 H+ + UMP | cytosol | 3.6.1.45, 3.6.1.8, 3.6.1.9 | SA04_RS16080 | -

Genes: SA04_RS11025, WP_000871527.1, SA04_RS21440, WP_001257320.1, SA04_RS18520, SA04_RS20470, SA04_RS19055, WP_000648785.1, SA04_RS11030, WP_000082241.1, WP_000993424.1, SA04_RS11120, SA04_RS11125, WP_000107277.1, SA04_RS25210, SA04_RS25540, WP_001278793.1, WP_000191407.1, SA04_RS17605, SA04_RS22100, SA04_RS13150, SA04_RS13155, SA04_RS13750, WP_000934254.1, WP_000612835.1, SA04_RS11445, SA04_RS16080